One subsystem of Model Exported from COBRA Toolbox (emilpaulitz/PCM), a genome-scale metabolic model of Arabidopsis thaliana: 7 reactions and 59 genes.

- H2O, water + Fructose 1,6-bisphosphate => Orthophosphate + 2 H+, proton + D-Fructose 6-phosphate in the chloroplast. D-Fructose-1,6-bisphosphate 1-phosphohydrolase (EC 3.1.3.11), encoded by CFC21_051740 or CFC21_058093 or CFC21_062163 or lcl_CM022221.1_prot_KAF7049578.1_2754. Rhea 11064, 11065; KEGG R00762; MetaNetX MNXR147046.
- NAD+ + Orthophosphate + Glyceraldehyde 3-phosphate <=> NADH + H+, proton + 3-Phospho-D-glyceroyl phosphate in the chloroplast. D-glyceraldehyde-3-phosphate:NAD+ oxidoreductase (phosphorylating) (EC 1.2.1.12, 1.2.1.59), encoded by lcl_CM022226.1_prot_KAF7078558.1_1911 or lcl_CM022227.1_prot_KAF7084048.1_2355 or lcl_CM022228.1_prot_KAF7089175.1_1774 or lcl_CM022229.1_prot_KAF7098146.1_5884 or lcl_CM022229.1_prot_KAF7098147.1_5883 or lcl_CM022229.1_prot_KAF7098148.1_5885 or lcl_CM022230.1_prot_KAF7104045.1_4944 or lcl_CM022231.1_prot_KAF7111095.1_5768 or lcl_CM022231.1_prot_KAF7111096.1_5769 or lcl_CM022231.1_prot_KAF7111097.1_5770. Rhea 10300, 10301; KEGG R01061; MetaNetX MNXR191943.
- Fructose 1,6-bisphosphate <=> 4 H+, proton + Dihydroxyacetone phosphate + Glyceraldehyde 3-phosphate in the chloroplast. D-fructose-1,6-bisphosphate D-glyceraldehyde-3-phosphate-lyase (glycerone-phosphate-forming) (EC 4.1.2.13), encoded by CFC21_033444 or CFC21_039091 or CFC21_045402 or CFC21_052850 or CFC21_061039 or CFC21_064851 or CFC21_070657 or CFC21_076677 or lcl_CM022217.1_prot_KAF7020328.1_266 or lcl_CM022218.1_prot_KAF7027021.1_426 or lcl_CM022219.1_prot_KAF7034379.1_301 or lcl_CM022220.1_prot_KAF7043510.1_2654 or lcl_CM022222.1_prot_KAF7053040.1_1299 or lcl_CM022223.1_prot_KAF7057634.1_1340 or lcl_CM022224.1_prot_KAF7064309.1_1473 or lcl_CM022225.1_prot_KAF7071313.1_1642. Rhea 14729, 14730; KEGG R01068; MetaNetX MNXR153519.
- Adenosine 5-triphosphate + 3-Phosphoglycerate <=> Adenosine 5-diphosphate + 3-Phospho-D-glyceroyl phosphate in the chloroplast. ATP:3-phospho-D-glycerate 1-phosphotransferase (EC 2.7.2.3), encoded by CFC21_003209 or CFC21_012888 or lcl_CM022211.1_prot_KAF6985326.1_3911 or lcl_CM022211.1_prot_KAF6985327.1_3912 or lcl_CM022212.1_prot_KAF6990830.1_4041 or lcl_CM022213.1_prot_KAF6996562.1_4053 or lcl_CM022213.1_prot_KAF6996563.1_4054 or lcl_CM022226.1_prot_KAF7078569.1_1923 or lcl_CM022227.1_prot_KAF7084073.1_2379 or lcl_CM022228.1_prot_KAF7089198.1_1798 or lcl_CM022228.1_prot_KAF7089199.1_1797. Rhea 14801, 14802; KEGG R01512; MetaNetX MNXR191159.
- alpha-D-Glucose 6-phosphate <=> D-Fructose 6-phosphate in the chloroplast. alpha-D-Glucose 6-phosphate ketol-isomerase (EC 5.3.1.9), encoded by CFC21_017968 or CFC21_072000 or CFC21_077992 or CFC21_077995 or lcl_CM022214.1_prot_KAF7002480.1_4474 or lcl_CM022223.1_prot_KAF7059277.1_3024 or lcl_CM022224.1_prot_KAF7065934.1_3154 or lcl_CM022225.1_prot_KAF7072921.1_3292 or lcl_CM022225.1_prot_KAF7072926.1_3297. Rhea 11816, 11817; KEGG R02740; MetaNetX MNXR197739.
- UDP-Glucose + D-Fructose 6-phosphate => Uridine diphosphate + H+, proton + Sucrose 6'-phosphate in the chloroplast. UDP-glucose:D-fructose-6-phosphate 2-alpha-D-glucosyltransferase (EC 2.4.1.14), encoded by Potri.018G124700 or Potri.018G025100 or Potri.006G064300 or Potri.017G057800 or Potri.013G095500 or Potri.001G317600. Rhea 22172, 22173; KEGG R00766; MetaNetX MNXR152236. Evidence and GPR from Uniprot or BRENDA
- H2O, water + Sucrose 6'-phosphate => Orthophosphate + 2 H+, proton + Sucrose in the chloroplast. sucrose-6F-phosphate phosphohydrolase (EC 3.1.3.24), encoded by Potri.006G199800 or Potri.008G013300 or Potri.016G066100. Rhea 19289, 19290; KEGG R00805; MetaNetX MNXR146446. Evidence and GPR from Uniprot or BRENDA

Genes: CFC21_051740, CFC21_058093, CFC21_062163, lcl_CM022221.1_prot_KAF7049578.1_2754, lcl_CM022226.1_prot_KAF7078558.1_1911, lcl_CM022227.1_prot_KAF7084048.1_2355, lcl_CM022228.1_prot_KAF7089175.1_1774, lcl_CM022229.1_prot_KAF7098146.1_5884, lcl_CM022229.1_prot_KAF7098147.1_5883, lcl_CM022229.1_prot_KAF7098148.1_5885, lcl_CM022230.1_prot_KAF7104045.1_4944, lcl_CM022231.1_prot_KAF7111095.1_5768, lcl_CM022231.1_prot_KAF7111096.1_5769, lcl_CM022231.1_prot_KAF7111097.1_5770, CFC21_033444, CFC21_039091, CFC21_045402, CFC21_052850, CFC21_061039, CFC21_064851, CFC21_070657, CFC21_076677, lcl_CM022217.1_prot_KAF7020328.1_266, lcl_CM022218.1_prot_KAF7027021.1_426, lcl_CM022219.1_prot_KAF7034379.1_301, lcl_CM022220.1_prot_KAF7043510.1_2654, lcl_CM022222.1_prot_KAF7053040.1_1299, lcl_CM022223.1_prot_KAF7057634.1_1340, lcl_CM022224.1_prot_KAF7064309.1_1473, lcl_CM022225.1_prot_KAF7071313.1_1642, CFC21_003209, CFC21_012888, lcl_CM022211.1_prot_KAF6985326.1_3911, lcl_CM022211.1_prot_KAF6985327.1_3912, lcl_CM022212.1_prot_KAF6990830.1_4041, lcl_CM022213.1_prot_KAF6996562.1_4053, lcl_CM022213.1_prot_KAF6996563.1_4054, lcl_CM022226.1_prot_KAF7078569.1_1923, lcl_CM022227.1_prot_KAF7084073.1_2379, lcl_CM022228.1_prot_KAF7089198.1_1798, lcl_CM022228.1_prot_KAF7089199.1_1797, CFC21_017968, CFC21_072000, CFC21_077992, CFC21_077995, lcl_CM022214.1_prot_KAF7002480.1_4474, lcl_CM022223.1_prot_KAF7059277.1_3024, lcl_CM022224.1_prot_KAF7065934.1_3154, lcl_CM022225.1_prot_KAF7072921.1_3292, lcl_CM022225.1_prot_KAF7072926.1_3297, Potri.006G199800, Potri.008G013300, Potri.016G066100, Potri.018G124700, Potri.018G025100, Potri.006G064300, Potri.017G057800, Potri.013G095500, Potri.001G317600

Subsystem: MetaCyc:sucrose biosynthesis I (from photosynthesis)